ModelinRefCondition_sqdg160_c (bgoli/cbmpy-dev): Exchange and demand reactions
Organism: an organism or community that the file does not name
61 reactions.

Boundary reactions, cytosol, both ways: DNA; Cyanophycin (multi-Larginyl-poli [L--aspartic acid]) polimer (n); Growing PHB granule; N1-(alpha-D-ribosyl)-5,6-dimethylbenzimidazole.
Boundary reactions, extracellular space, both ways: Phosphate; Fe3+; potassium; Sulfate; H2O; Cu2+; Fe2+; magnesium; Bicarbonate; O2; Sodium; Mn2+; Molybdate; Nitrate; nickel; Calcium; Co2+; H+; Zinc.
Boundary reactions, extracellular space, leaves the system: L-Alanine; L-Glutamate; L-Lysine; Glycine; Ammonium; L-Malate; Succinate; Spermidine; L-Histidine; Cyanate; H2; Pyruvate; L-Leucine; Acetate; Citrate; L-Serine; L-Glutamine; butane-2,3-diol; Putrescine; L-Arginine; D-Glucose; Fumarate; L-Proline; Ethanol; Urea; D-Fructose; CO2; Carbon monoxide; Sucrose; 2-Oxoglutarate; 2-(beta-D-Glucosyl)-sn-glycerol.
Boundary reactions, cytosol, leaves the system: Glycogen; Sulfoquinovosyldiacylglycerol (n-C16_0); 5-Methylthio-5-deoxy-D-ribulose 1-phosphate; PHB granule; DNA 5-methylcytosine; Cyanophycin (multi-Larginyl-poli [L--aspartic acid]) polimer (n+2).
Boundary reactions, extracellular space, enters the system: Photon.